One subsystem of Path2Models BMID000000142460, a genome-scale metabolic model of Mycobacterium canettii CIPT 140060008: 10 reactions and 8 genes.
The model assigns no subsystems; reactions are grouped by the KEGG pathway of their KEGG reaction, so a group may be only a fragment of its pathway. Arrows are two-way because the pipeline did not curate directions.

1. 5,10-Methylenetetrahydrofolate:glycine hydroxymethyltransferase, EC 2.1.2.1
   (6R)-5,10-methylenetetrahydrofolate + H2O + glycine ⇌ L-serine + (6S)-5,6,7,8-tetrahydrofolate  (intracellular)
   Genes: BN44_10087 or BN44_11217 or BN44_50148

2. (5-Glutamyl)-peptide:amino-acid 5-glutamyltransferase, EC 2.3.2.2
   H2O + gamma-Glutamyl-beta-cyanoalanine ⇌ H(+) + 3-cyano-L-alaninate + L-glutamate  (intracellular)
   Genes: BN44_10845 or BN44_50364

3. gamma-Glutamyl-beta-aminopropiononitrile amidohydrolase, EC 2.3.2.2
   H2O + gamma-glutamyl-beta-aminopropiononitrile ⇌ β-aminopropionitrile + L-glutamate  (intracellular)
   Genes: BN44_10845 or BN44_50364

4. RXN-5341.c, EC 3.2.1.21
   H2O + linamarin ⇌ beta-D-glucose + 2-hydroxy-2-methylpropanenitrile  (intracellular)
   Genes: BN44_10219

5. RXN-9674.c, EC 3.2.1.21
   beta-D-glucose + (2R)-2-hydroxy-2-methylbutanenitrile ⇌ lotaustralin + H2O  (intracellular)
   Genes: BN44_10219

6. RXN-9588.c, EC 3.2.1.-, 3.2.1.21
   H2O + dhurrin ⇌ beta-D-glucose + (S)-4-hydroxymandelonitrile  (intracellular)
   Genes: BN44_10219

7. amygdalin beta-glucosidase, EC 3.2.1.117, 3.2.1.21
   H2O + (R)-amygdalin ⇌ (R)-prunasin + D-glucopyranose  (intracellular)
   Genes: BN44_10219

8. (R)-Prunasin beta-D-glucohydrolase, EC 3.2.1.118, 3.2.1.21
   H2O + (R)-prunasin ⇌ mandelonitrile + D-glucopyranose  (intracellular)
   Genes: BN44_10219

9. L-Asparagine amidohydrolase, EC 3.5.1.1, 3.5.1.38, 3.5.5.4
   NH4(+) + L-aspartate(1-) ⇌ L-asparagine zwitterion + H2O  (intracellular)
   Genes: BN44_20102 or BN44_50138

10. L-aspartate:ammonia ligase (AMP-forming), EC 6.3.1.1, 6.3.5.4
   H(+) + diphosphate(3-) + AMP + L-asparagine zwitterion ⇌ NH4(+) + ATP + L-aspartate(1-)  (intracellular)
   Genes: BN44_20102 or BN44_50138

Genes: BN44_20102, BN44_50138, BN44_10087, BN44_11217, BN44_50148, BN44_10845, BN44_50364, BN44_10219

Subsystem: Cyanoamino acid metabolism